SGB_008 (petemeng/metagenomics-best-practices): L-tyrosine biosynthesis I
Organism: an organism or community that the file does not name
13 reactions and 3 genes.

1. Chorismate pyruvatemutase, EC 5.4.99.5
   Chorismate -> Prephenate  (cytosol)
   Genes: SGB_008__k141_37288_3
   KEGG R01715; MetaNetX MNXR96708

2. L-arogenate:2-oxoglutarate aminotransferase, EC 2.6.1.1, 2.6.1.57, 2.6.1.27
   Oxaloacetate + Pretyrosine <-> L-Aspartate + Prephenate  (cytosol)
   Genes: SGB_008__k141_14591_4
   KEGG R01731; MetaNetX MNXR107146

3. L-Aspartate:2-oxoglutarate aminotransferase, EC 2.6.1.1, 2.6.1.57, 2.6.1.27
   2-Oxoglutarate + L-Aspartate <-> L-Glutamate + Oxaloacetate  (cytosol)
   Genes: SGB_008__k141_7108_5
   KEGG R00355; MetaNetX MNXR96079

4. L-Tryptophan:2-oxoglutarate aminotransferase, EC 2.6.1.1, 2.6.1.57, 2.6.1.27
   2-Oxoglutarate + L-Tryptophan <-> L-Glutamate + Indolepyruvate  (cytosol)
   Genes: SGB_008__k141_14591_4
   KEGG R00684; MetaNetX MNXR104947

5. L-Phenylalanine:2-oxoglutarate aminotransferase, EC 2.6.1.1, 2.6.1.57, 2.6.1.27
   2-Oxoglutarate + L-Phenylalanine <-> L-Glutamate + Phenylpyruvate  (cytosol)
   Genes: SGB_008__k141_7108_5
   MetaNetX MNXR102631

6. L-Tyrosine:2-oxoglutarate aminotransferase, EC 2.6.1.1, 2.6.1.57, 2.6.1.27
   2-Oxoglutarate + L-Tyrosine <-> L-Glutamate + p-hydroxyphenylpyruvate  (cytosol)
   Genes: SGB_008__k141_7108_5
   KEGG R00734; MetaNetX MNXR105000

7. L-Cysteine:2-oxoglutarate aminotransferase, EC 2.6.1.1, 2.6.1.57, 2.6.1.27
   2-Oxoglutarate + L-Cysteine <-> L-Glutamate + Mercaptopyruvate  (cytosol)
   Genes: SGB_008__k141_7108_5
   KEGG R00895, R00896; MetaNetX MNXR96990

8. L-Cysteate:2-oxoglutarate aminotransferase, EC 2.6.1.1, 2.6.1.57, 2.6.1.27
   2-Oxoglutarate + L-Cysteate <-> L-Glutamate + 3-Sulfopyruvate  (cytosol)
   Genes: SGB_008__k141_7108_5
   KEGG R02433; MetaNetX MNXR95161

9. 3-Sulfino-L-alanine:2-oxoglutarate aminotransferase, EC 2.6.1.1, 2.6.1.57, 2.6.1.27
   2-Oxoglutarate + 3-Sulfinoalanine <-> L-Glutamate + 3-Sulfinopyruvate  (cytosol)
   Genes: SGB_008__k141_7108_5
   KEGG R02619; MetaNetX MNXR107620

10. 5-Hydroxy-L-tryptophan:2-oxoglutarate aminotransferase, EC 2.6.1.1, 2.6.1.57, 2.6.1.27
   2-Oxoglutarate + 5-Hydroxy-L-tryptophan <-> L-Glutamate + 5-Hydroxyindolepyruvate  (cytosol)
   Genes: SGB_008__k141_14591_4
   MetaNetX MNXR107675

11. 2-keto-4-methylthiobutyrate transamination, EC 2.6.1.1, 2.6.1.57, 2.6.1.27
   L-Glutamate + 4-methylthio 2-oxobutyrate <-> L-Methionine + 2-Oxoglutarate  (cytosol)
   Genes: SGB_008__k141_14591_4
   KEGG R07396; MetaNetX MNXR95923

12. L-erythro-4-Hydroxyglutamate:2-oxoglutarate aminotransferase, EC 2.6.1.1, 2.6.1.57, 2.6.1.27
   2-Oxoglutarate + (2S,4R)-2-amino-4-hydroxypentanedioate <-> L-Glutamate + (2R)-2-hydroxy-4-oxopentanedioate  (cytosol)
   Genes: SGB_008__k141_7108_5

13. methionine aminotransferase, EC 2.6.1.1, 2.6.1.57, 2.6.1.5, 2.6.1.27
   L-Tyrosine + 4-methylthio 2-oxobutyrate <-> L-Methionine + p-hydroxyphenylpyruvate  (cytosol)
   Genes: SGB_008__k141_14591_4